# De Novo Triacylglycerol Biosynthesis TG(20:0/22:5(4Z,7Z,10Z,13Z,16Z)/22:1(13Z)) (SMP0019326, PW020201)

Organism: Homo sapiens
Category: Metabolite Pathway / Metabolic

## Reactions
1. NADH + Dihydroxyacetone phosphate + Hydrogen Ion => NAD + Glycerol 3-phosphate; catalysed by Glycerol-3-phosphate dehydrogenase [NAD(+)], cytoplasmic (GPD1)
2. Eicosanoyl-CoA + Glycerol 3-phosphate => Coenzyme A + LPA(20:0/0:0); catalysed by Glycerol-3-phosphate acyltransferase 1, mitochondrial (GPAM)
3. LPA(20:0/0:0) + Osbondoyl-CoA => Coenzyme A + PA(20:0/22:5(4Z,7Z,10Z,13Z,16Z)); catalysed by 1-acyl-sn-glycerol-3-phosphate acyltransferase alpha (AGPAT1)
4. Water + PA(20:0/22:5(4Z,7Z,10Z,13Z,16Z)) => DG(20:0/22:5(4Z,7Z,10Z,13Z,16Z)/0:0) + Phosphate; catalysed by Phosphatidate phosphatase LPIN1 (LPIN1)
5. DG(20:0/22:5(4Z,7Z,10Z,13Z,16Z)/0:0) + Erucoyl-CoA => Coenzyme A + TG(20:0/22:5(4Z,7Z,10Z,13Z,16Z)/22:1(13Z)); catalysed by Diacylglycerol O-acyltransferase 1 (DGAT1)

## Linked pathways
Glycolysis via Dihydroxyacetone phosphate

## Proteins
Glycerol-3-phosphate acyltransferase 1, mitochondrial (GPAM, Q9HCL2); Glycerol-3-phosphate dehydrogenase [NAD(+)], cytoplasmic (GPD1, P21695); 1-acyl-sn-glycerol-3-phosphate acyltransferase alpha (AGPAT1, Q99943); Diacylglycerol O-acyltransferase 1 (DGAT1, O75907); Phosphatidate phosphatase LPIN1 (LPIN1, Q14693)

## Metabolites
Coenzyme A; DG(20:0/22:5(4Z,7Z,10Z,13Z,16Z)/0:0); Dihydroxyacetone phosphate; Eicosanoyl-CoA; Erucoyl-CoA; Glycerol 3-phosphate; Hydrogen Ion; LPA(20:0/0:0); NAD; NADH; Osbondoyl-CoA; PA(20:0/22:5(4Z,7Z,10Z,13Z,16Z)); Phosphate; TG(20:0/22:5(4Z,7Z,10Z,13Z,16Z)/22:1(13Z)); Water

## Summary
A triglyceride (TG, triacylglycerol, TAG, or triacylglyceride) is an ester derived from glycerol and three fatty acids. Triglycerides are the main constituents of body fat in humans and other animals, as well as vegetable fat. They are also present in the blood to enable the bidirectional transference of adipose fat and blood glucose from the liver, and are a major component of human skin oils. (Wikipedia) De novo biosynthesis of triglycerides is also known as the phosphatidic acid pathway, and it is mainly associated with the liver and adipose tissue. All membrane-localized enzymes are coloured dark green in the image. First, dihydroxyacetone phosphate (or glycerone phosphate) from glycolysis is used by the cytosolic enzyme glycerol-3-phosphate dehydrogenase [NAD(+)] to synthesize sn-glycerol 3-phosphate. Second, the mitochondrial outer membrane enzyme glycerol-3-phosphate acyltransferase esterifies an acyl-group to the sn-1 position of sn-glycerol 3-phosphate to form 1-acyl-sn-glycerol 3-phosphate (lysophosphatidic acid or LPA). The next three steps are localized to the endoplasmic reticulum membrane. The enzyme 1-acyl-sn-glycerol-3-phosphate acyltransferase converts LPA into phosphatidic acid (1,2-diacyl-sn-glycerol 3-phosphate) by esterifying an acyl-group to the sn-2 position of the glycerol backbone. Next, magnesium-dependent phosphatidate phosphatase catalyzes the conversion of phosphatidic acid into diacylglycerol. Last, the enzyme diacylglycerol O-acyltransferase synthesizes triacylglycerol from diacylglycerol and a fatty acyl-CoA.

## References
PMID 18238778, PMID 21873652, PMID 16214399, PMID 8944226, PMID 24549054, PMID 7772607, PMID 14702039, PMID 17974005